One subsystem of KBase model GCF_000508245.1, a genome-scale metabolic model of Mycoplasma ovis str. Michigan: 6 reactions.
The model file names no subsystems; reactions are grouped by the subsystem or pathway that their identifiers have in BiGG, VMH, KEGG or MetaCyc, so a group may be only a fragment of its pathway.

- ATP + L-Aspartate => ADP + 4-Phospho-L-aspartate in the cytosol. ATP:L-aspartate 4-phosphotransferase (EC 2.7.2.4), no gene assigned.
- NADPH + H+ + 4-Phospho-L-aspartate => NADP + Phosphate + L-Aspartate4-semialdehyde in the cytosol. L-Aspartate-4-semialdehyde:NADP+ oxidoreductase (phosphorylating) (EC 1.2.1.11), no gene assigned.
- ADP + H+ + 3-Phosphoglycerate => ATP + Glycerate in the cytosol. ATP:(R)-glycerate 3-phosphotransferase (EC 2.7.1.31), no gene assigned.
- NH3 + Pyruvate => L-Serine in the cytosol. L-serine ammonia-lyase (EC 4.2.1.13, 4.3.1.17, 4.3.1.19), no gene assigned.
- L-Serine + Tetrahydrofolate => H2O + Glycine + 5-10-Methylenetetrahydrofolate in the cytosol. 5,10-Methylenetetrahydrofolate:glycine hydroxymethyltransferase (EC 2.1.2.1), no gene assigned.
- Glycine + H+ + Succinyl-CoA => CoA + CO2 + 5-Aminolevulinate in the cytosol. Succinyl-CoA:glycine C-succinyl-transferase(decarboxylating) (EC 2.3.1.37), no gene assigned.

Subsystem: Glycine, serine and threonine metabolism